1263763.3 (emmamglass/PATHGENN): Fatty Acid Degradation
Organism: Mycoplasmoides pneumoniae M1139
3 reactions and 2 genes.
The model file names no subsystems; reactions are grouped by the subsystem or pathway that their identifiers have in BiGG, VMH, KEGG or MetaCyc, so a group may be only a fragment of its pathway.
The model names genes by KEGG entries, such as dex:HWD60_13890. These are probably homologs, not this organism's own genes.

- Crotonyl-CoA + H2O <=> (S)-3-Hydroxybutyryl-CoA in the cytosol. Probable Enoyl-Coa Hydratase/Isomerase (EC 4.2.1.-, 4.2.1.17, 4.2.1.55), encoded by dex:HWD60_13890.
- 1-Alcohol + NAD <=> RCHO + NADH + H+ in the cytosol. primary_alcohol:NAD+ oxidoreductase (EC 1.1.1.1, 1.1.1.71), encoded by phb:HYN04_09505.
- FAD + Palmitoyl-CoA => FADH2 + (2E)-Hexadecenoyl-CoA in the cytosol. Palmitoyl-CoA:oxygen 2-oxidoreductase (EC 1.3.3.6, 1.3.8.9, 1.3.99.-), no gene assigned.

Genes: dex:HWD60_13890, phb:HYN04_09505